bin_48 (hariszaf/microbetag): Citrate cycle (TCA cycle)
Organism: an organism or community that the file does not name
11 reactions and 12 genes.
The model file names no subsystems; reactions are grouped by the subsystem or pathway that their identifiers have in BiGG, VMH, KEGG or MetaCyc, so a group may be only a fragment of its pathway.

1. (S)-malate:NAD+ oxidoreductase (rxn00248_c0), EC 1.1.1.299, 1.1.1.37
   L-Malate + NAD ⇌ NADH + Oxaloacetate + H+  (cytosol)
   Genes: bin_48.peg.1511

2. acetyl-CoA:oxaloacetate C-acetyltransferase (thioester-hydrolysing) (rxn00256_c0), EC 2.3.3.1, 2.3.3.16, 2.3.3.3
   H2O + Acetyl-CoA + Oxaloacetate → CoA + H+ + Citrate  (cytosol)
   Genes: bin_48.peg.1516 or bin_48.peg.1644

3. citrate hydro-lyase (cis-aconitate-forming) (rxn00974_c0), EC 4.2.1.3, 4.2.1.4
   Citrate ⇌ H2O + cis-Aconitate  (cytosol)
   Genes: bin_48.peg.198 or bin_48.peg.199

4. isocitrate hydro-lyase (cis-aconitate-forming) (rxn01388_c0), EC 4.2.1.3
   Isocitrate ⇌ cis-Aconitate + H2O  (cytosol)
   Genes: bin_48.peg.198 or bin_48.peg.199

5. Succinate:CoA ligase (ADP-forming) (rxn00285_c0), EC 6.2.1.5
   ATP + CoA + Succinate → ADP + Phosphate + Succinyl-CoA  (cytosol)
   Genes: bin_48.peg.2928 and bin_48.peg.2929

6. succinyl-CoA:enzyme N6-(dihydrolipoyl)lysine S-succinyltransferase (rxn01872_c0), EC 2.3.1.61
   Succinyl-CoA + Dihydrolipoamide ⇌ CoA + S-Succinyldihydrolipoamide  (cytosol)
   Genes: bin_48.peg.235

7. 3-Carboxy-1-hydroxypropyl-ThPP:lipoamde (rxn02376_c0), EC 1.2.4.2
   3-Carboxy-1-hydroxypropyl-ThPP + Lipoamide ⇌ S-Succinyldihydrolipoamide + TPP  (cytosol)
   Genes: bin_48.peg.234

8. 2-Oxoglutarate:Thiamin diphosphate 2-oxidoreductase(decarboxylating (rxn00441_c0), EC 1.2.4.2
   2-Oxoglutarate + TPP + H+ → CO2 + 3-Carboxy-1-hydroxypropyl-ThPP  (cytosol)
   Genes: bin_48.peg.234

9. (S)-malate hydro-lyase (fumarate-forming) (rxn00799_c0), EC 4.2.1.2
   L-Malate ⇌ H2O + Fumarate  (cytosol)
   Genes: bin_48.peg.697 or bin_48.peg.216

10. Isocitrate:NADP+ oxidoreductase (decarboxylating) (rxn01387_c0), EC 1.1.1.42
   NADP + Isocitrate ⇌ NADPH + H+ + Oxalosuccinate  (cytosol)
   Genes: bin_48.peg.3672

11. oxalosuccinate carboxy-lyase (2-oxoglutarate-forming) (rxn00199_c0), EC 1.1.1.42, 4.1.1.-
   Oxalosuccinate + H+ → CO2 + 2-Oxoglutarate  (cytosol)
   Genes: bin_48.peg.3672

Genes: bin_48.peg.3672, bin_48.peg.234, bin_48.peg.235, bin_48.peg.1511, bin_48.peg.2928, bin_48.peg.2929, bin_48.peg.697, bin_48.peg.216, bin_48.peg.198, bin_48.peg.199, bin_48.peg.1516, bin_48.peg.1644